# Biosynthesis of various antibiotics - Pandoraea pnomenusa 3kgm
KEGG pathway ppk00998
Organism: Pandoraea pnomenusa 3kgm (Prokaryotes > Bacteria > Betaproteobacteria > Pandoraea)
Projected from a reference pathway through KEGG orthologs, so not all of it need apply to this organism.
Class: Metabolism > Biosynthesis of other secondary metabolites

Reactions
Anthraniloyl-CoA => 2-Methylquinolin-4-ol. Anthraniloyl-CoA + 2 Malonyl-CoA <=> 2-Methylquinolin-4-ol + 3 CO2 + 3 CoA (R12049, EC 2.3.1.-). Catalysed by acyl carrier protein: U875_03470.
Phosphoenolpyruvate <=> 3-Phosphonopyruvate (R00661, EC 5.4.2.9). Catalysed by phosphoenolpyruvate phosphomutase: U875_16965.
3-Phosphonopyruvate => Phosphonoacetaldehyde. 3-Phosphonopyruvate <=> Phosphonoacetaldehyde + CO2 (R04053, EC 4.1.1.82). Catalysed by phosphonopyruvate decarboxylase: U875_16970.
O-Phospho-L-serine => N-[(2S)-2-Amino-2-carboxyethyl]-L-glutamate. O-Phospho-L-serine + L-Glutamate <=> N-[(2S)-2-Amino-2-carboxyethyl]-L-glutamate + Orthophosphate (R11705, EC 2.5.1.140). Catalysed by N-(2-amino-2-carboxyethyl)-L-glutamate synthase: U875_21185.
